One subsystem of Astrocyte with PAP GSMM (SchroederLabWSU/ecMMU1868-TPS), a genome-scale metabolic model of Mus musculus: 6163 reactions and 291 genes (part 18 of 38).

2420. Transport of Quinolinic Acid
   207.859 prot_Q8VC69 [cytoplasm] + Quinolinic Acid [extracellular] + Sulfate [cytoplasm] → Quinolinic Acid [cytoplasm] + Sulfate [extracellular]
   Genes: Slc22a6

2421. Transport of Quinolinic Acid (reversible)
   207.859 prot_Q8VC69 [cytoplasm] + Quinolinic Acid [cytoplasm] + Sulfate [extracellular] → Quinolinic Acid [extracellular] + Sulfate [cytoplasm]
   Genes: Slc22a6

2422. Sulfate transport via sodium symport (reversible)
   2 Sodium [cytoplasm] + 2.07116 prot_Q5FWX9 [cytoplasm] + Sulfate [cytoplasm] → 2 Sodium [extracellular] + Sulfate [extracellular]
   Genes: Slc13a4
   MetaNetX MNXR104467

2423. Sulfate transport via oxalate countertransport (2:1)
   Oxalate [cytoplasm] + 48.9557 prot_A0A087WS07 [cytoplasm] + 2 Sulfate [extracellular] → Oxalate [extracellular] + 2 Sulfate [cytoplasm]
   Genes: Slc26a6
   MetaNetX MNXR104465

2424. Active transport
   Adenosine Triphosphate [cytoplasm] + Water [cytoplasm] + Sulfate [cytoplasm] → Adenosine Diphosphate [cytoplasm] + Proton [cytoplasm] + Orthophosphate [cytoplasm] + Sulfate [extracellular]
   Rhea 10192, 10193; MetaNetX MNXR105437

2425. Sulfate transport via sodium symport
   2 Sodium [extracellular] + 2.07116 prot_Q5FWX9 [cytoplasm] + Sulfate [extracellular] → 2 Sodium [cytoplasm] + Sulfate [cytoplasm]
   Genes: Slc13a4
   MetaNetX MNXR104467

2426. Sulfate transport via sodium symport
   3 Sodium [extracellular] + 1.98513 prot_Q9JHI4 [cytoplasm] + Sulfate [extracellular] → 3 Sodium [cytoplasm] + Sulfate [cytoplasm]
   Genes: Slc13a1
   MetaNetX MNXR104468

2427. Sulfate transport, extracellular
   2 Proton [extracellular] + 2.27663 prot_Q3UPH6 [cytoplasm] + Sulfate [extracellular] → 2 Proton [cytoplasm] + Sulfate [cytoplasm]
   Genes: Slc26a1

2428. Sulfate transport, extracellular
   2 Proton [extracellular] + 0.7539 prot_Q9CVN7 [cytoplasm] + Sulfate [extracellular] → 2 Proton [cytoplasm] + Sulfate [cytoplasm]
   Genes: Slc26a2

2429. Zinc (Zn2+)-Iron (Fe2+) Permease (Zip), Tcdb:2.A.53.2.2
   Bicarbonate [cytoplasm] + 219.294 prot_Q3UPH6 [cytoplasm] + Sulfate [extracellular] → Bicarbonate [extracellular] + Sulfate [cytoplasm]
   Genes: Slc26a1

2430. HMR 3951 (reversible)
   Sodium [extracellular] + Sulfite [extracellular] → Sodium [cytoplasm] + Sulfite [cytoplasm]

2431. HMR 3951
   Sodium [cytoplasm] + Sulfite [cytoplasm] → Sodium [extracellular] + Sulfite [extracellular]

2432. Resistance-Nodulation-Cell Division (RND) TCDB:2.A.60.1.5
   S-Glutathionyl-Ethacrynic-Acid [cytoplasm] + Mono(Glucosyluronic Acid)Bilirubin [extracellular] + Bicarbonate [cytoplasm] + 0.0234425 prot_Q8BZU3 [cytoplasm] → S-Glutathionyl-Ethacrynic-Acid [extracellular] + Mono(Glucosyluronic Acid)Bilirubin [cytoplasm] + Bicarbonate [extracellular]
   Genes: Slco2b1
   MetaNetX MNXR106153

2433. Organic anion transporter 5 Utilized transport (reversible)
   Mono(Glucosyluronic Acid)Bilirubin [cytoplasm] + 1.19245 prot_Q76M72 [cytoplasm] → Mono(Glucosyluronic Acid)Bilirubin [extracellular]
   Genes: Slc22a27
   MetaNetX MNXR96257

2434. Organic anion transporter 5 Utilized transport
   Mono(Glucosyluronic Acid)Bilirubin [extracellular] + 1.19245 prot_Q76M72 [cytoplasm] → Mono(Glucosyluronic Acid)Bilirubin [cytoplasm]
   Genes: Slc22a27
   MetaNetX MNXR96257

2435. Organic anion transporter 5 Utilized transport (reversible)
   Mono(Glucosyluronic Acid)Bilirubin [cytoplasm] + 2.02422 prot_Q8VCA0 [cytoplasm] → Mono(Glucosyluronic Acid)Bilirubin [extracellular]
   Genes: Slc22a19
   MetaNetX MNXR96257

2436. Organic anion transporter 5 Utilized transport
   Mono(Glucosyluronic Acid)Bilirubin [extracellular] + 2.02422 prot_Q8VCA0 [cytoplasm] → Mono(Glucosyluronic Acid)Bilirubin [cytoplasm]
   Genes: Slc22a19
   MetaNetX MNXR96257

2437. Organic anion transporter 5 Utilized transport (reversible)
   Mono(Glucosyluronic Acid)Bilirubin [cytoplasm] + 3.07788 prot_Q8VDE6 [cytoplasm] → Mono(Glucosyluronic Acid)Bilirubin [extracellular]
   Genes: Slc22a26
   MetaNetX MNXR96257

2438. Organic anion transporter 5 Utilized transport
   Mono(Glucosyluronic Acid)Bilirubin [extracellular] + 3.07788 prot_Q8VDE6 [cytoplasm] → Mono(Glucosyluronic Acid)Bilirubin [cytoplasm]
   Genes: Slc22a26
   MetaNetX MNXR96257

2439. Organic anion transporter 5 Utilized transport (reversible)
   Mono(Glucosyluronic Acid)Bilirubin [cytoplasm] + 0.580549 prot_A0JNU1 [cytoplasm] → Mono(Glucosyluronic Acid)Bilirubin [extracellular]
   Genes: Slc22a29
   MetaNetX MNXR96257

2440. Organic anion transporter 5 Utilized transport
   Mono(Glucosyluronic Acid)Bilirubin [extracellular] + 0.580549 prot_A0JNU1 [cytoplasm] → Mono(Glucosyluronic Acid)Bilirubin [cytoplasm]
   Genes: Slc22a29
   MetaNetX MNXR96257

2441. Organic anion transporter 5 Utilized transport (reversible)
   Mono(Glucosyluronic Acid)Bilirubin [cytoplasm] + 0.946215 prot_Q810T7 [cytoplasm] → Mono(Glucosyluronic Acid)Bilirubin [extracellular]
   Genes: Slc22a30
   MetaNetX MNXR96257

2442. Organic anion transporter 5 Utilized transport
   Mono(Glucosyluronic Acid)Bilirubin [extracellular] + 0.946215 prot_Q810T7 [cytoplasm] → Mono(Glucosyluronic Acid)Bilirubin [cytoplasm]
   Genes: Slc22a30
   MetaNetX MNXR96257

2443. Organic anion transporter 5 Utilized transport (reversible)
   Mono(Glucosyluronic Acid)Bilirubin [cytoplasm] + 0.609476 prot_Q8BWE8 [cytoplasm] → Mono(Glucosyluronic Acid)Bilirubin [extracellular]
   Genes: Slc22a28
   MetaNetX MNXR96257

2444. Organic anion transporter 5 Utilized transport
   Mono(Glucosyluronic Acid)Bilirubin [extracellular] + 0.609476 prot_Q8BWE8 [cytoplasm] → Mono(Glucosyluronic Acid)Bilirubin [cytoplasm]
   Genes: Slc22a28
   MetaNetX MNXR96257

2445. Formation of Sulfochenodeoxycholate
   Chenodeoxycholate + 3'-Phosphoadenylyl Sulfate + 10.3089 prot_D3Z1W5 → Sulfochenodeoxycholate + Proton + Adenosine 3,5-Bismonophosphate  (cytoplasm)
   Genes: Sult2a3

2446. Formation of Sulfochenodeoxycholate
   Chenodeoxycholate + 3'-Phosphoadenylyl Sulfate + 5.94536 prot_D3Z6M7 → Sulfochenodeoxycholate + Proton + Adenosine 3,5-Bismonophosphate  (cytoplasm)
   Genes: Sult2a4

2447. ATP-binding Cassette (ABC) TCDB:3.A.1.208.2
   Chenodeoxycholate [cytoplasm] + Adenosine Triphosphate [cytoplasm] + Water [cytoplasm] + 19.746 prot_Q9JL42 [cytoplasm] → Chenodeoxycholate [extracellular] + Adenosine Diphosphate [cytoplasm] + Proton [cytoplasm] + Orthophosphate [cytoplasm]
   Genes: Abcc2
   MetaNetX MNXR105414

2448. Glycoside-Pentoside-Hexuronide (GPH):Cation Symporter TCDB:2.A.28.1.1
   Chenodeoxycholate [extracellular] + 2 Sodium [extracellular] + 1588.62 prot_A0A8V5KH54 [cytoplasm] → Chenodeoxycholate [cytoplasm] + 2 Sodium [cytoplasm]
   Genes: Slc10a1
   MetaNetX MNXR105478

2449. Transport of Kynurenic Acid (reversible)
   Kynurenic Acid [cytoplasm] → Kynurenic Acid [extracellular]

2450. Transport of Kynurenic Acid
   Kynurenic Acid [extracellular] → Kynurenic Acid [cytoplasm]

2451. HMR 9652
   Homovanillate [cytoplasm] → Homovanillate [extracellular]

2452. Transport of Glutarate, Extracellular
   Glutarate [cytoplasm] → Glutarate [extracellular]

2453. Orotate-Glutamate Antiport (reversible)
   L-Glutamate [extracellular] + Orotate [cytoplasm] + 0.106023 prot_A0A3B2WD85 [cytoplasm] → L-Glutamate [cytoplasm] + Orotate [extracellular]
   Genes: Slc22a7
   MetaNetX MNXR102228

2454. Orotic acid transport inout via proton symporter
   Proton [extracellular] + Orotate [extracellular] → Proton [cytoplasm] + Orotate [cytoplasm]
   MetaNetX MNXR102227

2455. Postulated transport reaction (reversible)
   Orotate [cytoplasm] → Orotate [extracellular]
   MetaNetX MNXR102230

2456. Postulated transport reaction
   Orotate [extracellular] → Orotate [cytoplasm]
   MetaNetX MNXR102230

2457. HMR 9617
   Chloride [extracellular] + Sodium [extracellular] + L-Proline [extracellular] + 1.2234 prot_Q6PGE7 [cytoplasm] → Chloride [cytoplasm] + Sodium [cytoplasm] + L-Proline [cytoplasm]
   Genes: Slc6a7

2458. Proline oxidase  L proline  NAD, EC 1.5.1.2, 1.5.99.8
   Nicotinamide Adenine Dinucleotide + L-Proline + 0.420589 prot_Q8VCZ9 → 1-Pyrroline-5-Carboxylate + 2 Proton + Nicotinamide Adenine Dinucleotide - Reduced  (cytoplasm)
   Genes: Prodh2
   Rhea 14105, 14106; KEGG R01248; MetaNetX MNXR102303

2459. Transport of Proline via Pat4 (reversible)
   L-Proline [cytoplasm] + 53.0745 prot_Q8CH36 [cytoplasm] → L-Proline [extracellular]
   Genes: Slc36a4

2460. Transport of L-Proline by the apical IMINO amino acid transporters in kidney and intestine
   Chloride [extracellular] + 2 Sodium [extracellular] + L-Proline [extracellular] + 0.540784 prot_Q8VDB9 [cytoplasm] + 0.204864 prot_Q9ESG4 [cytoplasm] → Chloride [cytoplasm] + 2 Sodium [cytoplasm] + L-Proline [cytoplasm]
   Genes: Slc6a20a and Cltrn
   MetaNetX MNXR103192

2461. L proline reversible transport via proton symport (reversible)
   Proton [cytoplasm] + L-Proline [cytoplasm] + 0.573391 prot_Q8BHK3 [cytoplasm] → Proton [extracellular] + L-Proline [extracellular]
   Genes: Slc36a2
   Rhea 28963, 28964; MetaNetX MNXR103211

2462. Transport of Proline via Pat4
   L-Proline [extracellular] + 53.0745 prot_Q8CH36 [cytoplasm] → L-Proline [cytoplasm]
   Genes: Slc36a4

2463. L proline reversible transport via proton symport (reversible)
   Proton [cytoplasm] + L-Proline [cytoplasm] + 1.95497 prot_Q8K4D3 [cytoplasm] → Proton [extracellular] + L-Proline [extracellular]
   Genes: Slc36a1
   Rhea 28963, 28964; MetaNetX MNXR103211

2464. L proline reversible transport via proton symport
   Proton [extracellular] + L-Proline [extracellular] + 0.573391 prot_Q8BHK3 [cytoplasm] → Proton [cytoplasm] + L-Proline [cytoplasm]
   Genes: Slc36a2
   Rhea 28963, 28964; MetaNetX MNXR103211

2465. PROt4 LPAREN 2 RPAREN r (reversible)
   2 Sodium [cytoplasm] + L-Proline [cytoplasm] + 1.2234 prot_Q6PGE7 [cytoplasm] → 2 Sodium [extracellular] + L-Proline [extracellular]
   Genes: Slc6a7
   MetaNetX MNXR103212

2466. L proline reversible transport via proton symport
   Proton [extracellular] + L-Proline [extracellular] + 1.95497 prot_Q8K4D3 [cytoplasm] → Proton [cytoplasm] + L-Proline [cytoplasm]
   Genes: Slc36a1
   Rhea 28963, 28964; MetaNetX MNXR103211

2467. Amino Acid-Polyamine-Organocation (APC) TCDB:2.A.3.8.1
   L-Proline [cytoplasm] + 1.22443 prot_Q3UG45 [cytoplasm] + L-Serine [extracellular] → L-Proline [extracellular] + L-Serine [cytoplasm]
   Genes: Slc7a5
   MetaNetX MNXR105545

2468. PROt4 LPAREN 2 RPAREN r
   2 Sodium [extracellular] + L-Proline [extracellular] + 1.2234 prot_Q6PGE7 [cytoplasm] → 2 Sodium [cytoplasm] + L-Proline [cytoplasm]
   Genes: Slc6a7
   MetaNetX MNXR103212

2469. Amino Acid-Polyamine-Organocation (APC) TCDB:2.A.3.8.1
   L-Proline [cytoplasm] + 1.22443 prot_Q3UG45 [cytoplasm] + L-Tryptophan [extracellular] → L-Proline [extracellular] + L-Tryptophan [cytoplasm]
   Genes: Slc7a5
   MetaNetX MNXR105565

2470. Na+/Proline-L symporter
   Sodium [extracellular] + L-Proline [extracellular] + 0.00128943 prot_Q9CVZ0 [cytoplasm] → Sodium [cytoplasm] + L-Proline [cytoplasm]
   Genes: Slc38a4
   Rhea 28967, 28968; MetaNetX MNXR103197

2471. Amino Acid-Polyamine-Organocation (APC) TCDB:2.A.3.8.1
   L-Phenylalanine [extracellular] + L-Proline [cytoplasm] + 1.22443 prot_Q3UG45 [cytoplasm] → L-Phenylalanine [cytoplasm] + L-Proline [extracellular]
   Genes: Slc7a5
   MetaNetX MNXR105571

2472. Amino Acid-Polyamine-Organocation (APC) TCDB:2.A.3.8.15
   Ornithine [extracellular] + L-Phenylalanine [cytoplasm] + 0.142818 prot_F7AUJ6 [cytoplasm] → Ornithine [cytoplasm] + L-Phenylalanine [extracellular]
   Genes: Slc7a9
   MetaNetX MNXR105940

2473. Y+LAT2 Utilized transport
   Glycine [extracellular] + Sodium [extracellular] + Ornithine [cytoplasm] + 0.478438 prot_A0A1D5RMA4 [cytoplasm] → Glycine [cytoplasm] + Sodium [cytoplasm] + Ornithine [extracellular]
   Genes: Slc7a6
   MetaNetX MNXR105826

2474. Ornithine transport via diffusion
   Ornithine [extracellular] + 2.09904 prot_Q3UTL4 [cytoplasm] → Ornithine [cytoplasm]
   Genes: Slc7a1
   MetaNetX MNXR102223

2475. Y+LAT2 Utilized transport
   L-Alanine [extracellular] + Sodium [extracellular] + Ornithine [cytoplasm] + 0.478438 prot_A0A1D5RMA4 [cytoplasm] → L-Alanine [cytoplasm] + Sodium [cytoplasm] + Ornithine [extracellular]
   Genes: Slc7a6
   MetaNetX MNXR105831

2476. Ornithine transport via diffusion
   Ornithine [extracellular] + 7.86159 prot_P70423 [cytoplasm] → Ornithine [cytoplasm]
   Genes: Slc7a3
   MetaNetX MNXR102223

2477. Y+LAT2 Utilized transport
   L-Glutamine [extracellular] + Sodium [extracellular] + Ornithine [cytoplasm] + 0.274191 prot_A0A1D5RMA4 [cytoplasm] → L-Glutamine [cytoplasm] + Sodium [cytoplasm] + Ornithine [extracellular]
   Genes: Slc7a6
   MetaNetX MNXR105836

2478. Amino Acid-Polyamine-Organocation (APC) TCDB:2.A.3.8.15
   Ornithine [extracellular] + 0.635156 prot_F7AUJ6 [cytoplasm] + L-Serine [cytoplasm] → Ornithine [cytoplasm] + L-Serine [extracellular]
   Genes: Slc7a9
   MetaNetX MNXR105937

2479. Y+LAT2 Utilized transport
   Sodium [extracellular] + Ornithine [cytoplasm] + 0.478438 prot_A0A1D5RMA4 [cytoplasm] + L-Serine [extracellular] → Sodium [cytoplasm] + Ornithine [extracellular] + L-Serine [cytoplasm]
   Genes: Slc7a6
   MetaNetX MNXR105840

2480. Amino Acid-Polyamine-Organocation (APC) TCDB:2.A.3.8.15
   Ornithine [extracellular] + 0.635156 prot_F7AUJ6 [cytoplasm] + L-Tryptophan [cytoplasm] → Ornithine [cytoplasm] + L-Tryptophan [extracellular]
   Genes: Slc7a9
   MetaNetX MNXR105939

2481. Y+LAT2 Utilized transport
   L-Methionine [extracellular] + Sodium [extracellular] + Ornithine [cytoplasm] + 0.390777 prot_A0A1D5RMA4 [cytoplasm] → L-Methionine [cytoplasm] + Sodium [cytoplasm] + Ornithine [extracellular]
   Genes: Slc7a6
   MetaNetX MNXR105845

2482. Amino Acid-Polyamine-Organocation (APC) TCDB:2.A.3.8.15
   Ornithine [extracellular] + 0.635156 prot_F7AUJ6 [cytoplasm] + L-Tyrosine [cytoplasm] → Ornithine [cytoplasm] + L-Tyrosine [extracellular]
   Genes: Slc7a9
   MetaNetX MNXR105941

2483. Y+LAT2 Utilized transport
   Sodium [extracellular] + Ornithine [cytoplasm] + 0.478438 prot_A0A1D5RMA4 [cytoplasm] + L-Tryptophan [extracellular] → Sodium [cytoplasm] + Ornithine [extracellular] + L-Tryptophan [cytoplasm]
   Genes: Slc7a6
   MetaNetX MNXR105850

2484. Amino Acid-Polyamine-Organocation (APC) TCDB:2.A.3.8.15
   Ornithine [extracellular] + L-Proline [cytoplasm] + 0.0457531 prot_F7AUJ6 [cytoplasm] → Ornithine [cytoplasm] + L-Proline [extracellular]
   Genes: Slc7a9
   MetaNetX MNXR105943

2485. Y+LAT2 Utilized transport
   Sodium [extracellular] + Ornithine [cytoplasm] + L-Phenylalanine [extracellular] + 0.205266 prot_A0A1D5RMA4 [cytoplasm] → Sodium [cytoplasm] + Ornithine [extracellular] + L-Phenylalanine [cytoplasm]
   Genes: Slc7a6
   MetaNetX MNXR105855

2486. Amino Acid-Polyamine-Organocation (APC) TCDB:2.A.3.8.15
   Ornithine [extracellular] + 0.635156 prot_F7AUJ6 [cytoplasm] + L-Valine [cytoplasm] → Ornithine [cytoplasm] + L-Valine [extracellular]
   Genes: Slc7a9
   MetaNetX MNXR105945

2487. Y+LAT2 Utilized transport
   Sodium [extracellular] + Ornithine [cytoplasm] + 0.249061 prot_A0A1D5RMA4 [cytoplasm] + L-Tyrosine [extracellular] → Sodium [cytoplasm] + Ornithine [extracellular] + L-Tyrosine [cytoplasm]
   Genes: Slc7a6
   MetaNetX MNXR105860

2488. Amino Acid-Polyamine-Organocation (APC) TCDB:2.A.3.8.15
   Ornithine [extracellular] + 0.635156 prot_F7AUJ6 [cytoplasm] + L-Threonine [cytoplasm] → Ornithine [cytoplasm] + L-Threonine [extracellular]
   Genes: Slc7a9
   MetaNetX MNXR105946

2489. Y+LAT2 Utilized transport
   L-Cysteine [extracellular] + Sodium [extracellular] + Ornithine [cytoplasm] + 0.478438 prot_A0A1D5RMA4 [cytoplasm] → L-Cysteine [cytoplasm] + Sodium [cytoplasm] + Ornithine [extracellular]
   Genes: Slc7a6
   MetaNetX MNXR105865

2490. Y+LAT2 Utilized transport
   L-Leucine [extracellular] + Sodium [extracellular] + Ornithine [cytoplasm] + 0.477838 prot_A0A1D5RMA4 [cytoplasm] → L-Leucine [cytoplasm] + Sodium [cytoplasm] + Ornithine [extracellular]
   Genes: Slc7a6
   MetaNetX MNXR105870

2491. Y+LAT2 Utilized transport
   Sodium [extracellular] + Ornithine [cytoplasm] + L-Proline [extracellular] + 0.286707 prot_A0A1D5RMA4 [cytoplasm] → Sodium [cytoplasm] + Ornithine [extracellular] + L-Proline [cytoplasm]
   Genes: Slc7a6
   MetaNetX MNXR105875

2492. Amino Acid-Polyamine-Organocation (APC) TCDB:2.A.3.8.1
   L-Proline [cytoplasm] + 1.22443 prot_Q3UG45 [cytoplasm] + L-Tyrosine [extracellular] → L-Proline [extracellular] + L-Tyrosine [cytoplasm]
   Genes: Slc7a5
   MetaNetX MNXR105575

2493. Na+/Proline-L symporter
   Sodium [extracellular] + L-Proline [extracellular] + 13.9173 prot_Q8K2P7 [cytoplasm] → Sodium [cytoplasm] + L-Proline [cytoplasm]
   Genes: Slc38a1
   Rhea 28967, 28968; MetaNetX MNXR103197

2494. Amino Acid-Polyamine-Organocation (APC) TCDB:2.A.3.8.1 (reversible)
   L-Proline [cytoplasm] + 1.22443 prot_Q3UG45 [cytoplasm] + L-Valine [extracellular] → L-Proline [extracellular] + L-Valine [cytoplasm]
   Genes: Slc7a5
   MetaNetX MNXR105593

2495. Na+/Proline-L symporter
   Sodium [extracellular] + L-Proline [extracellular] + 4.67027 prot_Q8CFE6 [cytoplasm] → Sodium [cytoplasm] + L-Proline [cytoplasm]
   Genes: Slc38a2
   Rhea 28967, 28968; MetaNetX MNXR103197

2496. Amino Acid-Polyamine-Organocation (APC) TCDB:2.A.3.8.1 (reversible)
   L-Proline [cytoplasm] + 1.22443 prot_Q3UG45 [cytoplasm] + L-Threonine [extracellular] → L-Proline [extracellular] + L-Threonine [cytoplasm]
   Genes: Slc7a5
   MetaNetX MNXR105594

2497. Na+/Proline-L symporter
   Sodium [extracellular] + L-Proline [extracellular] + 0.495767 prot_Q3TRY2 [cytoplasm] + 0.204864 prot_Q9ESG4 [cytoplasm] → Sodium [cytoplasm] + L-Proline [cytoplasm]
   Genes: Slc6a19 and Cltrn
   Rhea 28967, 28968; MetaNetX MNXR103197

2498. Y+LAT2 Utilized transport
   L-Alanine [extracellular] + Sodium [extracellular] + L-Proline [cytoplasm] + 0.286707 prot_A0A1D5RMA4 [cytoplasm] → L-Alanine [cytoplasm] + Sodium [cytoplasm] + L-Proline [extracellular]
   Genes: Slc7a6
   MetaNetX MNXR105635

2499. Na+/Proline-L symporter
   Sodium [extracellular] + L-Proline [extracellular] + 0.776617 prot_C7ECU2 [cytoplasm] + 0.521467 prot_Q3TRY2 [cytoplasm] → Sodium [cytoplasm] + L-Proline [cytoplasm]
   Genes: Slc6a19 and Ace2
   Rhea 28967, 28968; MetaNetX MNXR103197

2500. Y+LAT2 Utilized transport
   Sodium [extracellular] + L-Proline [cytoplasm] + 0.286707 prot_A0A1D5RMA4 [cytoplasm] + L-Serine [extracellular] → Sodium [cytoplasm] + L-Proline [extracellular] + L-Serine [cytoplasm]
   Genes: Slc7a6
   MetaNetX MNXR105655

2501. Amino Acid-Polyamine-Organocation (APC) TCDB:2.A.3.8.1 (reversible)
   L-Proline [extracellular] + 1.22443 prot_Q3UG45 [cytoplasm] + L-Tryptophan [cytoplasm] → L-Proline [cytoplasm] + L-Tryptophan [extracellular]
   Genes: Slc7a5
   MetaNetX MNXR105565

2502. Y+LAT2 Utilized transport
   L-Methionine [extracellular] + Sodium [extracellular] + L-Proline [cytoplasm] + 0.286707 prot_A0A1D5RMA4 [cytoplasm] → L-Methionine [cytoplasm] + Sodium [cytoplasm] + L-Proline [extracellular]
   Genes: Slc7a6
   MetaNetX MNXR105668

2503. Amino Acid-Polyamine-Organocation (APC) TCDB:2.A.3.8.1 (reversible)
   L-Proline [extracellular] + 1.22443 prot_Q3UG45 [cytoplasm] + L-Tyrosine [cytoplasm] → L-Proline [cytoplasm] + L-Tyrosine [extracellular]
   Genes: Slc7a5
   MetaNetX MNXR105575

2504. Y+LAT2 Utilized transport
   Sodium [extracellular] + L-Proline [cytoplasm] + 0.286707 prot_A0A1D5RMA4 [cytoplasm] + L-Tryptophan [extracellular] → Sodium [cytoplasm] + L-Proline [extracellular] + L-Tryptophan [cytoplasm]
   Genes: Slc7a6
   MetaNetX MNXR105683

2505. Amino Acid-Polyamine-Organocation (APC) TCDB:2.A.3.8.1
   L-Proline [extracellular] + 1.22443 prot_Q3UG45 [cytoplasm] + L-Valine [cytoplasm] → L-Proline [cytoplasm] + L-Valine [extracellular]
   Genes: Slc7a5
   MetaNetX MNXR105593

2506. Y+LAT2 Utilized transport
   Sodium [extracellular] + L-Phenylalanine [extracellular] + L-Proline [cytoplasm] + 0.205266 prot_A0A1D5RMA4 [cytoplasm] → Sodium [cytoplasm] + L-Phenylalanine [cytoplasm] + L-Proline [extracellular]
   Genes: Slc7a6
   MetaNetX MNXR105698

2507. Amino Acid-Polyamine-Organocation (APC) TCDB:2.A.3.8.1
   L-Proline [extracellular] + 1.22443 prot_Q3UG45 [cytoplasm] + L-Threonine [cytoplasm] → L-Proline [cytoplasm] + L-Threonine [extracellular]
   Genes: Slc7a5
   MetaNetX MNXR105594

2508. Y+LAT2 Utilized transport
   Sodium [extracellular] + L-Proline [cytoplasm] + 0.249061 prot_A0A1D5RMA4 [cytoplasm] + L-Tyrosine [extracellular] → Sodium [cytoplasm] + L-Proline [extracellular] + L-Tyrosine [cytoplasm]
   Genes: Slc7a6
   MetaNetX MNXR105713

2509. Y+LAT2 Utilized transport
   Sodium [extracellular] + L-Proline [extracellular] + 0.286707 prot_A0A1D5RMA4 [cytoplasm] + L-Serine [cytoplasm] → Sodium [cytoplasm] + L-Proline [cytoplasm] + L-Serine [extracellular]
   Genes: Slc7a6
   MetaNetX MNXR105747

2510. Y+LAT2 Utilized transport
   L-Leucine [extracellular] + Sodium [extracellular] + L-Proline [cytoplasm] + 0.286707 prot_A0A1D5RMA4 [cytoplasm] → L-Leucine [cytoplasm] + Sodium [cytoplasm] + L-Proline [extracellular]
   Genes: Slc7a6
   MetaNetX MNXR105738

2511. Y+LAT2 Utilized transport
   Sodium [extracellular] + L-Proline [extracellular] + 0.286707 prot_A0A1D5RMA4 [cytoplasm] + L-Tryptophan [cytoplasm] → Sodium [cytoplasm] + L-Proline [cytoplasm] + L-Tryptophan [extracellular]
   Genes: Slc7a6
   MetaNetX MNXR105749

2512. Y+LAT2 Utilized transport
   Sodium [extracellular] + L-Proline [cytoplasm] + 0.286707 prot_A0A1D5RMA4 [cytoplasm] + L-Valine [extracellular] → Sodium [cytoplasm] + L-Proline [extracellular] + L-Valine [cytoplasm]
   Genes: Slc7a6
   MetaNetX MNXR105779

2513. Y+LAT2 Utilized transport
   Sodium [extracellular] + L-Proline [extracellular] + 0.249061 prot_A0A1D5RMA4 [cytoplasm] + L-Tyrosine [cytoplasm] → Sodium [cytoplasm] + L-Proline [cytoplasm] + L-Tyrosine [extracellular]
   Genes: Slc7a6
   MetaNetX MNXR105751

2514. Y+LAT2 Utilized transport
   Sodium [extracellular] + L-Proline [cytoplasm] + 0.286707 prot_A0A1D5RMA4 [cytoplasm] + L-Threonine [extracellular] → Sodium [cytoplasm] + L-Proline [extracellular] + L-Threonine [cytoplasm]
   Genes: Slc7a6
   MetaNetX MNXR105790

2515. Y+LAT2 Utilized transport
   Sodium [extracellular] + L-Proline [extracellular] + 0.286707 prot_A0A1D5RMA4 [cytoplasm] + L-Valine [cytoplasm] → Sodium [cytoplasm] + L-Proline [cytoplasm] + L-Valine [extracellular]
   Genes: Slc7a6
   MetaNetX MNXR105755

2516. L-valine transport in via sodium symport
   Sodium [extracellular] + 8.20304 prot_Q9JMA9 [cytoplasm] + L-Valine [extracellular] → Sodium [cytoplasm] + L-Valine [cytoplasm]
   Genes: Slc6a14
   Rhea 29267, 29268; MetaNetX MNXR105189

2517. L-valine transport via diffusion (extracellular to cytosol) (reversible)
   14.436 prot_Q8BSM7 [cytoplasm] + L-Valine [cytoplasm] → L-Valine [extracellular]
   Genes: Slc43a1
   Rhea 29703, 29704; MetaNetX MNXR105190

2518. L-valine transport in via sodium symport
   Sodium [extracellular] + 1.75875 prot_Q3TRY2 [cytoplasm] + 0.72676 prot_Q9ESG4 [cytoplasm] + L-Valine [extracellular] → Sodium [cytoplasm] + L-Valine [cytoplasm]
   Genes: Slc6a19 and Cltrn
   Rhea 29267, 29268; MetaNetX MNXR105189

2519. L-valine transport via diffusion (extracellular to cytosol) (reversible)
   601.205 prot_Q5ND23 [cytoplasm] + L-Valine [cytoplasm] → L-Valine [extracellular]
   Genes: Slc43a2
   Rhea 29703, 29704; MetaNetX MNXR105190

2520. L-valine transport in via sodium symport
   Sodium [extracellular] + 2.61929 prot_C7ECU2 [cytoplasm] + 1.75875 prot_Q3TRY2 [cytoplasm] + L-Valine [extracellular] → Sodium [cytoplasm] + L-Valine [cytoplasm]
   Genes: Slc6a19 and Ace2
   Rhea 29267, 29268; MetaNetX MNXR105189

2521. Amino Acid-Polyamine-Organocation (APC) TCDB:2.A.3.8.1
   21.7498 prot_Q3UG45 [cytoplasm] + L-Serine [extracellular] + L-Valine [cytoplasm] → L-Serine [cytoplasm] + L-Valine [extracellular]
   Genes: Slc7a5
   MetaNetX MNXR105547

2522. Amino Acid-Polyamine-Organocation (APC) TCDB:2.A.3.8.1 (reversible)
   21.7498 prot_Q3UG45 [cytoplasm] + L-Serine [cytoplasm] + L-Valine [extracellular] → L-Serine [extracellular] + L-Valine [cytoplasm]
   Genes: Slc7a5
   MetaNetX MNXR105547

2523. L-serine via sodium symport
   Sodium [extracellular] + 6.44298 prot_Q9JMA9 [cytoplasm] + L-Serine [extracellular] → Sodium [cytoplasm] + L-Serine [cytoplasm]
   Genes: Slc6a14
   Rhea 29575, 29576; MetaNetX MNXR104346

2524. Amino Acid-Polyamine-Organocation (APC) TCDB:2.A.3.8.1 (reversible)
   21.7498 prot_Q3UG45 [cytoplasm] + L-Serine [cytoplasm] + L-Threonine [extracellular] → L-Serine [extracellular] + L-Threonine [cytoplasm]
   Genes: Slc7a5
   MetaNetX MNXR105548

2525. L-serine via sodium symport
   Sodium [extracellular] + 5.63752 prot_Q8CFE6 [cytoplasm] + L-Serine [extracellular] → Sodium [cytoplasm] + L-Serine [cytoplasm]
   Genes: Slc38a2
   Rhea 29575, 29576; MetaNetX MNXR104346

2526. Y+LAT2 Utilized transport
   Sodium [extracellular] + 0.555858 prot_A0A1D5RMA4 [cytoplasm] + L-Serine [cytoplasm] + L-Tryptophan [extracellular] → Sodium [cytoplasm] + L-Serine [extracellular] + L-Tryptophan [cytoplasm]
   Genes: Slc7a6
   MetaNetX MNXR105677

2527. L-serine via sodium symport
   Sodium [extracellular] + 0.0111894 prot_Q9CVZ0 [cytoplasm] + L-Serine [extracellular] → Sodium [cytoplasm] + L-Serine [cytoplasm]
   Genes: Slc38a4
   Rhea 29575, 29576; MetaNetX MNXR104346

2528. Y+LAT2 Utilized transport
   Sodium [extracellular] + L-Phenylalanine [extracellular] + 0.205266 prot_A0A1D5RMA4 [cytoplasm] + L-Serine [cytoplasm] → Sodium [cytoplasm] + L-Phenylalanine [cytoplasm] + L-Serine [extracellular]
   Genes: Slc7a6
   MetaNetX MNXR105692

2529. L-serine via sodium symport
   Sodium [extracellular] + 2.45259 prot_Q3TRY2 [cytoplasm] + 1.01347 prot_Q9ESG4 [cytoplasm] + L-Serine [extracellular] → Sodium [cytoplasm] + L-Serine [cytoplasm]
   Genes: Slc6a19 and Cltrn
   Rhea 29575, 29576; MetaNetX MNXR104346

2530. Y+LAT2 Utilized transport
   Sodium [extracellular] + 0.249061 prot_A0A1D5RMA4 [cytoplasm] + L-Serine [cytoplasm] + L-Tyrosine [extracellular] → Sodium [cytoplasm] + L-Serine [extracellular] + L-Tyrosine [cytoplasm]
   Genes: Slc7a6
   MetaNetX MNXR105707

2531. L-serine via sodium symport
   Sodium [extracellular] + 3.20397 prot_C7ECU2 [cytoplasm] + 2.15134 prot_Q3TRY2 [cytoplasm] + L-Serine [extracellular] → Sodium [cytoplasm] + L-Serine [cytoplasm]
   Genes: Slc6a19 and Ace2
   Rhea 29575, 29576; MetaNetX MNXR104346

2532. Y+LAT2 Utilized transport
   Sodium [extracellular] + 0.645374 prot_A0A1D5RMA4 [cytoplasm] + L-Serine [cytoplasm] + L-Valine [extracellular] → Sodium [cytoplasm] + L-Serine [extracellular] + L-Valine [cytoplasm]
   Genes: Slc7a6
   MetaNetX MNXR105772

2533. Serine transport (Na, H coupled)
   Proton [cytoplasm] + 2 Sodium [extracellular] + 16.1394 prot_Q3U1J0 [cytoplasm] + L-Serine [extracellular] → Proton [extracellular] + 2 Sodium [cytoplasm] + L-Serine [cytoplasm]
   Genes: Slc38a5
   MetaNetX MNXR104353

2534. Major Facilitator(MFS) TCDB:2.A.1.44.1 (reversible)
   7.66029 prot_Q8BSM7 [cytoplasm] + L-Serine [cytoplasm] → L-Serine [extracellular]
   Genes: Slc43a1
   Rhea 35031, 35032; MetaNetX MNXR104354

2535. Amino Acid-Polyamine-Organocation (APC) TCDB:2.A.3.8.1
   13.2496 prot_Q3UG45 [cytoplasm] + L-Serine [extracellular] + L-Tyrosine [cytoplasm] → L-Serine [cytoplasm] + L-Tyrosine [extracellular]
   Genes: Slc7a5
   MetaNetX MNXR105542

2536. Transport of L-Tyrosine into the intestinal cells by ATB0 transporter
   Chloride [extracellular] + 2 Sodium [extracellular] + 2.72033 prot_Q9JMA9 [cytoplasm] + L-Tyrosine [extracellular] → Chloride [cytoplasm] + 2 Sodium [cytoplasm] + L-Tyrosine [cytoplasm]
   Genes: Slc6a14
   MetaNetX MNXR104989

2537. L-tyrosine transport (reversible)
   2.13251 prot_Q3U9N9 [cytoplasm] + L-Tyrosine [cytoplasm] → L-Tyrosine [extracellular]
   Genes: Slc16a10
   MetaNetX MNXR105002

2538. Tyrosine Transport by B0At3
   Chloride [extracellular] + Sodium [extracellular] + 0.457557 prot_O88576 [cytoplasm] + 0.165696 prot_Q9ESG4 [cytoplasm] + L-Tyrosine [extracellular] → Chloride [cytoplasm] + Sodium [cytoplasm] + L-Tyrosine [cytoplasm]
   Genes: Slc6a18 and Cltrn

2539. Amino Acid-Polyamine-Organocation (APC) TCDB:2.A.3.8.1
   13.2496 prot_Q3UG45 [cytoplasm] + L-Tryptophan [extracellular] + L-Tyrosine [cytoplasm] → L-Tryptophan [cytoplasm] + L-Tyrosine [extracellular]
   Genes: Slc7a5
   MetaNetX MNXR105562

2540. Amino Acid-Polyamine-Organocation (APC) TCDB:2.A.3.8.1 (reversible)
   13.2496 prot_Q3UG45 [cytoplasm] + L-Tryptophan [cytoplasm] + L-Tyrosine [extracellular] → L-Tryptophan [extracellular] + L-Tyrosine [cytoplasm]
   Genes: Slc7a5
   MetaNetX MNXR105562

2541. L-tryptophan transport in via sodium symport
   Sodium [extracellular] + 1.86546 prot_C7ECU2 [cytoplasm] + 1.25258 prot_Q3TRY2 [cytoplasm] + L-Tryptophan [extracellular] → Sodium [cytoplasm] + L-Tryptophan [cytoplasm]
   Genes: Slc6a19 and Ace2
   MetaNetX MNXR104951

2542. Amino Acid-Polyamine-Organocation (APC) TCDB:2.A.3.8.1 (reversible)
   55.5778 prot_Q3UG45 [cytoplasm] + L-Tryptophan [cytoplasm] + L-Valine [extracellular] → L-Tryptophan [extracellular] + L-Valine [cytoplasm]
   Genes: Slc7a5
   MetaNetX MNXR105567

2543. L-tryptophan transport
   85.7585 prot_Q8CH36 [cytoplasm] + L-Tryptophan [extracellular] → L-Tryptophan [cytoplasm]
   Genes: Slc36a4
   MetaNetX MNXR104949

2544. Amino Acid-Polyamine-Organocation (APC) TCDB:2.A.3.8.1 (reversible)
   55.5778 prot_Q3UG45 [cytoplasm] + L-Threonine [extracellular] + L-Tryptophan [cytoplasm] → L-Threonine [cytoplasm] + L-Tryptophan [extracellular]
   Genes: Slc7a5
   MetaNetX MNXR105568

2545. Amino Acid-Polyamine-Organocation (APC) TCDB:2.A.3.8.1
   55.5778 prot_Q3UG45 [cytoplasm] + L-Threonine [cytoplasm] + L-Tryptophan [extracellular] → L-Threonine [extracellular] + L-Tryptophan [cytoplasm]
   Genes: Slc7a5
   MetaNetX MNXR105568

2546. L-threonine  via sodium symport
   Sodium [extracellular] + 7.77169 prot_Q9JMA9 [cytoplasm] + L-Threonine [extracellular] → Sodium [cytoplasm] + L-Threonine [cytoplasm]
   Genes: Slc6a14
   MetaNetX MNXR104842

2547. Amino Acid-Polyamine-Organocation (APC) TCDB:2.A.3.8.1
   13.2496 prot_Q3UG45 [cytoplasm] + L-Threonine [cytoplasm] + L-Tyrosine [extracellular] → L-Threonine [extracellular] + L-Tyrosine [cytoplasm]
   Genes: Slc7a5
   MetaNetX MNXR105578

2548. L-threonine  via sodium symport
   Sodium [extracellular] + 32.4637 prot_Q8K2P7 [cytoplasm] + L-Threonine [extracellular] → Sodium [cytoplasm] + L-Threonine [cytoplasm]
   Genes: Slc38a1
   MetaNetX MNXR104842

2549. Amino Acid-Polyamine-Organocation (APC) TCDB:2.A.3.8.1
   112.39 prot_Q3UG45 [cytoplasm] + L-Threonine [cytoplasm] + L-Valine [extracellular] → L-Threonine [extracellular] + L-Valine [cytoplasm]
   Genes: Slc7a5
   MetaNetX MNXR105601

2550. L-threonine  via sodium symport
   Sodium [extracellular] + 9.90078 prot_Q8CFE6 [cytoplasm] + L-Threonine [extracellular] → Sodium [cytoplasm] + L-Threonine [cytoplasm]
   Genes: Slc38a2
   MetaNetX MNXR104842

2551. Y+LAT2 Utilized transport
   Glycine [extracellular] + Sodium [extracellular] + 0.688825 prot_A0A1D5RMA4 [cytoplasm] + L-Threonine [cytoplasm] → Glycine [cytoplasm] + Sodium [cytoplasm] + L-Threonine [extracellular]
   Genes: Slc7a6
   MetaNetX MNXR105626

2552. L-threonine  via sodium symport
   Sodium [extracellular] + 1.45054 prot_Q3TRY2 [cytoplasm] + 0.5994 prot_Q9ESG4 [cytoplasm] + L-Threonine [extracellular] → Sodium [cytoplasm] + L-Threonine [cytoplasm]
   Genes: Slc6a19 and Cltrn
   MetaNetX MNXR104842

2553. Y+LAT2 Utilized transport
   L-Methionine [extracellular] + Sodium [extracellular] + 0.390777 prot_A0A1D5RMA4 [cytoplasm] + L-Threonine [cytoplasm] → L-Methionine [cytoplasm] + Sodium [cytoplasm] + L-Threonine [extracellular]
   Genes: Slc7a6
   MetaNetX MNXR105671

2554. L-threonine  via sodium symport
   Sodium [extracellular] + 2.16028 prot_C7ECU2 [cytoplasm] + 1.45054 prot_Q3TRY2 [cytoplasm] + L-Threonine [extracellular] → Sodium [cytoplasm] + L-Threonine [cytoplasm]
   Genes: Slc6a19 and Ace2
   MetaNetX MNXR104842

2555. Y+LAT2 Utilized transport
   Sodium [extracellular] + 0.555858 prot_A0A1D5RMA4 [cytoplasm] + L-Threonine [cytoplasm] + L-Tryptophan [extracellular] → Sodium [cytoplasm] + L-Threonine [extracellular] + L-Tryptophan [cytoplasm]
   Genes: Slc7a6
   MetaNetX MNXR105686

2556. Amino Acid-Polyamine-Organocation (APC) TCDB:2.A.3.8.1 (reversible)
   13.2496 prot_Q3UG45 [cytoplasm] + L-Threonine [extracellular] + L-Tyrosine [cytoplasm] → L-Threonine [cytoplasm] + L-Tyrosine [extracellular]
   Genes: Slc7a5
   MetaNetX MNXR105578

2557. Y+LAT2 Utilized transport
   Sodium [extracellular] + L-Phenylalanine [extracellular] + 0.205266 prot_A0A1D5RMA4 [cytoplasm] + L-Threonine [cytoplasm] → Sodium [cytoplasm] + L-Phenylalanine [cytoplasm] + L-Threonine [extracellular]
   Genes: Slc7a6
   MetaNetX MNXR105701

2558. Amino Acid-Polyamine-Organocation (APC) TCDB:2.A.3.8.1 (reversible)
   112.39 prot_Q3UG45 [cytoplasm] + L-Threonine [extracellular] + L-Valine [cytoplasm] → L-Threonine [cytoplasm] + L-Valine [extracellular]
   Genes: Slc7a5
   MetaNetX MNXR105601

2559. Y+LAT2 Utilized transport
   Sodium [extracellular] + 0.249061 prot_A0A1D5RMA4 [cytoplasm] + L-Threonine [cytoplasm] + L-Tyrosine [extracellular] → Sodium [cytoplasm] + L-Threonine [extracellular] + L-Tyrosine [cytoplasm]
   Genes: Slc7a6
   MetaNetX MNXR105716

2560. Y+LAT2 Utilized transport
   Sodium [extracellular] + 0.555858 prot_A0A1D5RMA4 [cytoplasm] + L-Threonine [extracellular] + L-Tryptophan [cytoplasm] → Sodium [cytoplasm] + L-Threonine [cytoplasm] + L-Tryptophan [extracellular]
   Genes: Slc7a6
   MetaNetX MNXR105786

2561. Y+LAT2 Utilized transport
   L-Leucine [extracellular] + Sodium [extracellular] + 0.477838 prot_A0A1D5RMA4 [cytoplasm] + L-Threonine [cytoplasm] → L-Leucine [cytoplasm] + Sodium [cytoplasm] + L-Threonine [extracellular]
   Genes: Slc7a6
   MetaNetX MNXR105741

2562. Y+LAT2 Utilized transport
   Sodium [extracellular] + 0.249061 prot_A0A1D5RMA4 [cytoplasm] + L-Threonine [extracellular] + L-Tyrosine [cytoplasm] → Sodium [cytoplasm] + L-Threonine [cytoplasm] + L-Tyrosine [extracellular]
   Genes: Slc7a6
   MetaNetX MNXR105788

2563. Y+LAT2 Utilized transport
   Sodium [extracellular] + L-Proline [extracellular] + 0.286707 prot_A0A1D5RMA4 [cytoplasm] + L-Threonine [cytoplasm] → Sodium [cytoplasm] + L-Proline [cytoplasm] + L-Threonine [extracellular]
   Genes: Slc7a6
   MetaNetX MNXR105756

2564. Y+LAT2 Utilized transport
   Sodium [extracellular] + 0.676414 prot_A0A1D5RMA4 [cytoplasm] + L-Threonine [extracellular] + L-Valine [cytoplasm] → Sodium [cytoplasm] + L-Threonine [cytoplasm] + L-Valine [extracellular]
   Genes: Slc7a6
   MetaNetX MNXR105791

2565. Y+LAT2 Utilized transport
   Sodium [extracellular] + 0.676414 prot_A0A1D5RMA4 [cytoplasm] + L-Threonine [cytoplasm] + L-Valine [extracellular] → Sodium [cytoplasm] + L-Threonine [extracellular] + L-Valine [cytoplasm]
   Genes: Slc7a6
   MetaNetX MNXR105781

2566. Y+LAT2 Utilized transport
   L-Arginine [cytoplasm] + Sodium [extracellular] + 0.24205 prot_A0A1D5RMA4 [cytoplasm] + L-Threonine [extracellular] → L-Arginine [extracellular] + Sodium [cytoplasm] + L-Threonine [cytoplasm]
   Genes: Slc7a6
   MetaNetX MNXR105889

2567. Major Facilitator(MFS) TCDB:2.A.1.44.1 (reversible)
   18.9184 prot_Q8BSM7 [cytoplasm] + L-Threonine [cytoplasm] → L-Threonine [extracellular]
   Genes: Slc43a1
   Rhea 35019, 35020; MetaNetX MNXR104852

2568. Y+LAT2 Utilized transport
   Sodium [extracellular] + Ornithine [cytoplasm] + 0.478438 prot_A0A1D5RMA4 [cytoplasm] + L-Threonine [extracellular] → Sodium [cytoplasm] + Ornithine [extracellular] + L-Threonine [cytoplasm]
   Genes: Slc7a6
   MetaNetX MNXR105890

2569. Major Facilitator(MFS) TCDB:2.A.1.44.1
   18.9184 prot_Q8BSM7 [cytoplasm] + L-Threonine [extracellular] → L-Threonine [cytoplasm]
   Genes: Slc43a1
   Rhea 35019, 35020; MetaNetX MNXR104852

2570. Amino Acid-Polyamine-Organocation (APC) TCDB:2.A.3.8.1
   55.5778 prot_Q3UG45 [cytoplasm] + L-Tryptophan [extracellular] + L-Valine [cytoplasm] → L-Tryptophan [cytoplasm] + L-Valine [extracellular]
   Genes: Slc7a5
   MetaNetX MNXR105567

2571. Y+LAT2 Utilized transport
   L-Alanine [extracellular] + Sodium [extracellular] + 0.555858 prot_A0A1D5RMA4 [cytoplasm] + L-Tryptophan [cytoplasm] → L-Alanine [cytoplasm] + Sodium [cytoplasm] + L-Tryptophan [extracellular]
   Genes: Slc7a6
   MetaNetX MNXR105631

2572. L-tryptophan transport
   5.02261 prot_Q3U9N9 [cytoplasm] + L-Tryptophan [extracellular] → L-Tryptophan [cytoplasm]
   Genes: Slc16a10
   MetaNetX MNXR104949

2573. Y+LAT2 Utilized transport
   Sodium [extracellular] + 0.555858 prot_A0A1D5RMA4 [cytoplasm] + L-Serine [extracellular] + L-Tryptophan [cytoplasm] → Sodium [cytoplasm] + L-Serine [cytoplasm] + L-Tryptophan [extracellular]
   Genes: Slc7a6
   MetaNetX MNXR105651

2574. Y+LAT2 Utilized transport
   Sodium [extracellular] + 0.249061 prot_A0A1D5RMA4 [cytoplasm] + L-Tryptophan [extracellular] + L-Tyrosine [cytoplasm] → Sodium [cytoplasm] + L-Tryptophan [cytoplasm] + L-Tyrosine [extracellular]
   Genes: Slc7a6
   MetaNetX MNXR105680

2575. Y+LAT2 Utilized transport
   Sodium [extracellular] + L-Phenylalanine [extracellular] + 0.205266 prot_A0A1D5RMA4 [cytoplasm] + L-Tryptophan [cytoplasm] → Sodium [cytoplasm] + L-Phenylalanine [cytoplasm] + L-Tryptophan [extracellular]
   Genes: Slc7a6
   MetaNetX MNXR105694

2576. Y+LAT2 Utilized transport
   Sodium [extracellular] + 0.555858 prot_A0A1D5RMA4 [cytoplasm] + L-Tryptophan [extracellular] + L-Valine [cytoplasm] → Sodium [cytoplasm] + L-Tryptophan [cytoplasm] + L-Valine [extracellular]
   Genes: Slc7a6
   MetaNetX MNXR105685

2577. Y+LAT2 Utilized transport
   Sodium [extracellular] + 0.249061 prot_A0A1D5RMA4 [cytoplasm] + L-Tryptophan [cytoplasm] + L-Tyrosine [extracellular] → Sodium [cytoplasm] + L-Tryptophan [extracellular] + L-Tyrosine [cytoplasm]
   Genes: Slc7a6
   MetaNetX MNXR105709

Subsystem: Transport, extracellular